Pathway: Degradation of aromatic compounds - Clostridium taeniosporum
KEGG pathway ctae01220
Organism: Clostridium taeniosporum (Prokaryotes > Bacteria > Clostridia > Clostridium)
Projected from a reference pathway through KEGG orthologs, so not all of it need apply to this organism.
Class: Pathway map

Reactions:
Acetaldehyde => Acetyl-CoA. Acetaldehyde + CoA + NAD+ <=> Acetyl-CoA + NADH + H+ (R00228, EC 1.2.1.10). Catalysed by acetaldehyde dehydrogenase / alcohol dehydrogenase: BGI42_08675.
1-Hydroxymethylnaphthalene => 1-Naphthaldehyde. 1-Hydroxymethylnaphthalene + NAD+ <=> 1-Naphthaldehyde + NADH + H+ (R06917, EC 1.1.1.1). Catalysed by acetaldehyde dehydrogenase / alcohol dehydrogenase: BGI42_08675.
(2-Naphthyl)methanol => 2-Naphthaldehyde. (2-Naphthyl)methanol + NAD+ <=> 2-Naphthaldehyde + NADH + H+ (R06927, EC 1.1.1.1). Catalysed by acetaldehyde dehydrogenase / alcohol dehydrogenase: BGI42_08675.
